De Novo Triacylglycerol Biosynthesis TG(18:1(9Z)/20:0/20:4(8Z,11Z,14Z,17Z)) (SMP0066479, PW067489)

Organism: Mus musculus
Category: Metabolic
Propagated by homology from PW023083

Summary
A triglyceride (TG, triacylglycerol, TAG, or triacylglyceride) is an ester derived from glycerol and three fatty acids. Triglycerides are the main constituents of body fat in humans and other animals, as well as vegetable fat. They are also present in the blood to enable the bidirectional transference of adipose fat and blood glucose from the liver, and are a major component of human skin oils (Wikipedia). De novo biosynthesis of triglycerides is also known as the phosphatidic acid pathway, and it is mainly associated with the liver and adipose tissue. All membrane-localized enzymes are coloured dark green in the image. First, dihydroxyacetone phosphate (or glycerone phosphate) from glycolysis is used by the cytosolic enzyme glycerol-3-phosphate dehydrogenase [NAD(+)] to synthesize sn-glycerol 3-phosphate. Second, the mitochondrial outer membrane enzyme glycerol-3-phosphate acyltransferase esterifies an acyl-group to the sn-1 position of sn-glycerol 3-phosphate to form 1-acyl-sn-glycerol 3-phosphate (lysophosphatidic acid or LPA). The next three steps are localized to the endoplasmic reticulum membrane. The enzyme 1-acyl-sn-glycerol-3-phosphate acyltransferase converts LPA into phosphatidic acid (1,2-diacyl-sn-glycerol 3-phosphate) by esterifying an acyl-group to the sn-2 position of the glycerol backbone. Next, magnesium-dependent phosphatidate phosphatase catalyzes the conversion of phosphatidic acid into diacylglycerol. Last, the enzyme diacylglycerol O-acyltransferase synthesizes triacylglycerol from diacylglycerol and a fatty acyl-CoA.

Steps
1. NADH + Dihydroxyacetone phosphate + Hydrogen Ion => NAD + Glycerol 3-phosphate; enzyme: Glycerol-3-phosphate dehydrogenase [NAD(+)], cytoplasmic (Gpd1)
2. Oleoyl-CoA + Glycerol 3-phosphate => Coenzyme A + LPA(18:1(9Z)/0:0); enzyme: Glycerol-3-phosphate acyltransferase 1, mitochondrial (Gpam)
3. Transport: LPA(18:1(9Z)/0:0) [Mitochondrial Outer Membrane] => LPA(18:1(9Z)/0:0) [Endoplasmic Reticulum Membrane]
4. Eicosanoyl-CoA + LPA(18:1(9Z)/0:0) => Coenzyme A + PA(18:1(9Z)/20:0); enzyme: 1-acyl-sn-glycerol-3-phosphate acyltransferase beta (Agpat2)
5. Water + PA(18:1(9Z)/20:0) => DG(18:1(9Z)/20:0/0:0) + Phosphate; enzyme: Phosphatidate phosphatase LPIN1 (Lpin1)
6. DG(18:1(9Z)/20:0/0:0) + Eicosatetraenoyl-CoA => TG(18:1(9Z)/20:0/20:4(8Z,11Z,14Z,17Z)) + Coenzyme A; enzyme: Diacylglycerol O-acyltransferase 1 (Dgat1)

Linked pathways
Glycolysis via Dihydroxyacetone phosphate

Proteins
Diacylglycerol O-acyltransferase 1 (Dgat1, Q9Z2A7); Glycerol-3-phosphate acyltransferase 1, mitochondrial (Gpam, Q61586); Phosphatidate phosphatase LPIN1 (Lpin1, Q91ZP3); 1-acyl-sn-glycerol-3-phosphate acyltransferase beta (Agpat2, Q8K3K7); Glycerol-3-phosphate dehydrogenase [NAD(+)], cytoplasmic (Gpd1, P13707)

Metabolites
Coenzyme A; DG(18:1(9Z)/20:0/0:0); Dihydroxyacetone phosphate; Eicosanoyl-CoA; Eicosatetraenoyl-CoA; Glycerol 3-phosphate; Hydrogen Ion; LPA(18:1(9Z)/0:0); NAD; NADH; Oleoyl-CoA; PA(18:1(9Z)/20:0); Phosphate; TG(18:1(9Z)/20:0/20:4(8Z,11Z,14Z,17Z)); Water

References
PMID 8944226